Carnobacterium_maltaromaticum_S39_bc39__testmultiplegenomes.RAST.fbamodel (TheMEMOLab/SalmonMicrobialGenomeAtlas_SMGA): Glycine, serine and threonine metabolism
Organism: Carnobacterium maltaromaticum
19 reactions and 38 genes.
The model file names no subsystems; reactions are grouped by the subsystem or pathway that their identifiers have in BiGG, VMH, KEGG or MetaCyc, so a group may be only a fragment of its pathway.

1. ATP:L-aspartate 4-phosphotransferase, EC 2.7.2.4
   ATP + L-Aspartate <=> ADP + 4-Phospho-L-aspartate  (cytosol_0)
   Genes: Carnobacterium_maltaromaticum_S39_bc39__testmultiplegenomes.RAST.CDS.1088 or Carnobacterium_maltaromaticum_S39_bc39__testmultiplegenomes.RAST.CDS.3223

2. L-Aspartate-4-semialdehyde:NADP+ oxidoreductase (phosphorylating), EC 1.2.1.11
   NADPH + H+ + 4-Phospho-L-aspartate => NADP + Phosphate + L-Aspartate4-semialdehyde  (cytosol_0)
   Genes: Carnobacterium_maltaromaticum_S39_bc39__testmultiplegenomes.RAST.CDS.2076 or Carnobacterium_maltaromaticum_S39_bc39__testmultiplegenomes.RAST.CDS.2077

3. L-Homoserine:NAD+ oxidoreductase, EC 1.1.1.3
   NAD + L-Homoserine <=> NADH + H+ + L-Aspartate4-semialdehyde  (cytosol_0)
   Genes: Carnobacterium_maltaromaticum_S39_bc39__testmultiplegenomes.RAST.CDS.3231

4. L-Homoserine:NADP+ oxidoreductase, EC 1.1.1.3
   NADP + L-Homoserine <=> NADPH + H+ + L-Aspartate4-semialdehyde  (cytosol_0)
   Genes: Carnobacterium_maltaromaticum_S39_bc39__testmultiplegenomes.RAST.CDS.3231

5. ATP:(R)-glycerate 3-phosphotransferase, EC 2.7.1.31
   ATP + Glycerate => ADP + H+ + 3-Phosphoglycerate  (cytosol_0)
   Genes: Carnobacterium_maltaromaticum_S39_bc39__testmultiplegenomes.RAST.CDS.3374 or Carnobacterium_maltaromaticum_S39_bc39__testmultiplegenomes.RAST.CDS.3373

6. 3-Phospho-D-glycerate:NAD+ 2-oxidoreductase, EC 1.1.1.95
   NAD + 3-Phosphoglycerate <=> NADH + H+ + 3-Phosphonooxypyruvate  (cytosol_0)
   Genes: Carnobacterium_maltaromaticum_S39_bc39__testmultiplegenomes.RAST.CDS.1313 or Carnobacterium_maltaromaticum_S39_bc39__testmultiplegenomes.RAST.CDS.857 or Carnobacterium_maltaromaticum_S39_bc39__testmultiplegenomes.RAST.CDS.856

7. 3-Phosphoserine:2-oxoglutarate aminotransferase, EC 2.6.1.52
   2-Oxoglutarate + phosphoserine <=> L-Glutamate + 3-Phosphonooxypyruvate  (cytosol_0)
   Genes: Carnobacterium_maltaromaticum_S39_bc39__testmultiplegenomes.RAST.CDS.1312

8. ATP:L-homoserine O-phosphotransferase, EC 2.7.1.39
   ATP + L-Homoserine => ADP + H+ + O-Phospho-L-homoserine  (cytosol_0)
   Genes: Carnobacterium_maltaromaticum_S39_bc39__testmultiplegenomes.RAST.CDS.3230

9. O phospho L homoserine phosphate lyase adding waterL threonine forming, EC 4.2.3.1, 4.2.99.2
   H2O + O-Phospho-L-homoserine => Phosphate + L-Threonine  (cytosol_0)
   Genes: Carnobacterium_maltaromaticum_S39_bc39__testmultiplegenomes.RAST.CDS.575

10. L threonine ammonia lyase 2 oxobutanoate forming, EC 4.3.1.19
   L-Threonine => NH3 + 2-Oxobutyrate  (cytosol_0)
   Genes: Carnobacterium_maltaromaticum_S39_bc39__testmultiplegenomes.RAST.CDS.138 or Carnobacterium_maltaromaticum_S39_bc39__testmultiplegenomes.RAST.CDS.139

11. O phospho L serine phosphohydrolase, EC 3.1.3.3
   H2O + phosphoserine => Phosphate + L-Serine  (cytosol_0)
   Genes: Carnobacterium_maltaromaticum_S39_bc39__testmultiplegenomes.RAST.CDS.476

12. L-serine ammonia-lyase, EC 4.2.1.13, 4.3.1.17, 4.3.1.19
   L-Serine => NH3 + Pyruvate  (cytosol_0)
   Genes: ((Carnobacterium_maltaromaticum_S39_bc39__testmultiplegenomes.RAST.CDS.2175 or Carnobacterium_maltaromaticum_S39_bc39__testmultiplegenomes.RAST.CDS.2176) and Carnobacterium_maltaromaticum_S39_bc39__testmultiplegenomes.RAST.CDS.2174) or (Carnobacterium_maltaromaticum_S39_bc39__testmultiplegenomes.RAST.CDS.139 or Carnobacterium_maltaromaticum_S39_bc39__testmultiplegenomes.RAST.CDS.138)

13. L-Serine:pyruvate aminotransferase, EC 2.6.1.51
   Pyruvate + L-Serine <=> L-Alanine + Hydroxypyruvate  (cytosol_0)
   Genes: Carnobacterium_maltaromaticum_S39_bc39__testmultiplegenomes.RAST.CDS.2509

14. 5,10-Methylenetetrahydrofolate:glycine hydroxymethyltransferase, EC 2.1.2.1
   H2O + Glycine + 5-10-Methylenetetrahydrofolate <=> L-Serine + Tetrahydrofolate  (cytosol_0)
   Genes: Carnobacterium_maltaromaticum_S39_bc39__testmultiplegenomes.RAST.CDS.1206 or Carnobacterium_maltaromaticum_S39_bc39__testmultiplegenomes.RAST.CDS.1207

15. L serine hydro lyase adding 1 C indol 3 ylglycerol 3 phosphate L tryptophan and glyceraldehyde 3 phosphate forming, EC 4.2.1.20
   L-Serine + Indoleglycerol phosphate => H2O + L-Tryptophan + Glyceraldehyde3-phosphate  (cytosol_0)
   Genes: (Carnobacterium_maltaromaticum_S39_bc39__testmultiplegenomes.RAST.CDS.2449 or Carnobacterium_maltaromaticum_S39_bc39__testmultiplegenomes.RAST.CDS.2448 or Carnobacterium_maltaromaticum_S39_bc39__testmultiplegenomes.RAST.CDS.2450) and (Carnobacterium_maltaromaticum_S39_bc39__testmultiplegenomes.RAST.CDS.2451 or Carnobacterium_maltaromaticum_S39_bc39__testmultiplegenomes.RAST.CDS.2452)

16. L serine hydro lyase adding homocysteine L cystathionine forming, EC 4.2.1.22
   L-Serine + Homocysteine <=> H2O + (2R)-2-azaniumyl-4-{[(2R)-2-azaniumyl-2-carboxylatoethyl]sulfanyl}butanoate  (cytosol_0)
   Genes: Carnobacterium_maltaromaticum_S39_bc39__testmultiplegenomes.RAST.CDS.263

17. S aminomethyldihydrolipoylprotein 6S tetrahydrofolate aminomethyltransferase ammonia forming, EC 2.1.2.10
   Tetrahydrofolate + S-Aminomethyldihydrolipoylprotein => NH3 + 5-10-Methylenetetrahydrofolate + Dihydrolipolprotein  (cytosol_0)
   Genes: Carnobacterium_maltaromaticum_S39_bc39__testmultiplegenomes.RAST.CDS.1418

18. L cystathionine cysteine lyase deaminating 2 oxobutanoate forming, EC 4.4.1.1
   H2O + Cystathionine => NH3 + L-Cysteine + 2-Oxobutyrate  (cytosol_0)
   Genes: Carnobacterium_maltaromaticum_S39_bc39__testmultiplegenomes.RAST.CDS.1587 or Carnobacterium_maltaromaticum_S39_bc39__testmultiplegenomes.RAST.CDS.262 or Carnobacterium_maltaromaticum_S39_bc39__testmultiplegenomes.RAST.CDS.1586

19. choline dehydrogenase, EC 1.1.1.1
   NAD + Choline <=> NADH + H+ + Betaine aldehyde  (cytosol_0)
   Genes: Carnobacterium_maltaromaticum_S39_bc39__testmultiplegenomes.RAST.CDS.2914 or Carnobacterium_maltaromaticum_S39_bc39__testmultiplegenomes.RAST.CDS.2911 or Carnobacterium_maltaromaticum_S39_bc39__testmultiplegenomes.RAST.CDS.2910 or Carnobacterium_maltaromaticum_S39_bc39__testmultiplegenomes.RAST.CDS.2206 or Carnobacterium_maltaromaticum_S39_bc39__testmultiplegenomes.RAST.CDS.2912 or Carnobacterium_maltaromaticum_S39_bc39__testmultiplegenomes.RAST.CDS.2913

Genes: Carnobacterium_maltaromaticum_S39_bc39__testmultiplegenomes.RAST.CDS.2175, Carnobacterium_maltaromaticum_S39_bc39__testmultiplegenomes.RAST.CDS.2176, Carnobacterium_maltaromaticum_S39_bc39__testmultiplegenomes.RAST.CDS.2174, Carnobacterium_maltaromaticum_S39_bc39__testmultiplegenomes.RAST.CDS.139, Carnobacterium_maltaromaticum_S39_bc39__testmultiplegenomes.RAST.CDS.138, Carnobacterium_maltaromaticum_S39_bc39__testmultiplegenomes.RAST.CDS.1088, Carnobacterium_maltaromaticum_S39_bc39__testmultiplegenomes.RAST.CDS.3223, Carnobacterium_maltaromaticum_S39_bc39__testmultiplegenomes.RAST.CDS.3374, Carnobacterium_maltaromaticum_S39_bc39__testmultiplegenomes.RAST.CDS.3373, Carnobacterium_maltaromaticum_S39_bc39__testmultiplegenomes.RAST.CDS.1206, Carnobacterium_maltaromaticum_S39_bc39__testmultiplegenomes.RAST.CDS.1207, Carnobacterium_maltaromaticum_S39_bc39__testmultiplegenomes.RAST.CDS.3231, Carnobacterium_maltaromaticum_S39_bc39__testmultiplegenomes.RAST.CDS.2076, Carnobacterium_maltaromaticum_S39_bc39__testmultiplegenomes.RAST.CDS.2077, Carnobacterium_maltaromaticum_S39_bc39__testmultiplegenomes.RAST.CDS.2509, Carnobacterium_maltaromaticum_S39_bc39__testmultiplegenomes.RAST.CDS.3230, Carnobacterium_maltaromaticum_S39_bc39__testmultiplegenomes.RAST.CDS.476, Carnobacterium_maltaromaticum_S39_bc39__testmultiplegenomes.RAST.CDS.575, Carnobacterium_maltaromaticum_S39_bc39__testmultiplegenomes.RAST.CDS.1313, Carnobacterium_maltaromaticum_S39_bc39__testmultiplegenomes.RAST.CDS.857, Carnobacterium_maltaromaticum_S39_bc39__testmultiplegenomes.RAST.CDS.856, Carnobacterium_maltaromaticum_S39_bc39__testmultiplegenomes.RAST.CDS.1418, Carnobacterium_maltaromaticum_S39_bc39__testmultiplegenomes.RAST.CDS.1587, Carnobacterium_maltaromaticum_S39_bc39__testmultiplegenomes.RAST.CDS.262, Carnobacterium_maltaromaticum_S39_bc39__testmultiplegenomes.RAST.CDS.1586, Carnobacterium_maltaromaticum_S39_bc39__testmultiplegenomes.RAST.CDS.2914, Carnobacterium_maltaromaticum_S39_bc39__testmultiplegenomes.RAST.CDS.2911, Carnobacterium_maltaromaticum_S39_bc39__testmultiplegenomes.RAST.CDS.2910, Carnobacterium_maltaromaticum_S39_bc39__testmultiplegenomes.RAST.CDS.2206, Carnobacterium_maltaromaticum_S39_bc39__testmultiplegenomes.RAST.CDS.2912, Carnobacterium_maltaromaticum_S39_bc39__testmultiplegenomes.RAST.CDS.2913, Carnobacterium_maltaromaticum_S39_bc39__testmultiplegenomes.RAST.CDS.2449, Carnobacterium_maltaromaticum_S39_bc39__testmultiplegenomes.RAST.CDS.2448, Carnobacterium_maltaromaticum_S39_bc39__testmultiplegenomes.RAST.CDS.2450, Carnobacterium_maltaromaticum_S39_bc39__testmultiplegenomes.RAST.CDS.2451, Carnobacterium_maltaromaticum_S39_bc39__testmultiplegenomes.RAST.CDS.2452, Carnobacterium_maltaromaticum_S39_bc39__testmultiplegenomes.RAST.CDS.1312, Carnobacterium_maltaromaticum_S39_bc39__testmultiplegenomes.RAST.CDS.263